Staphylococcus_aureus_subsp._aureus_NCTC_8325_SEED_model (yw595/SEED): Methionine Biosynthesis
Organism: Staphylococcus aureus subsp. aureus NCTC 8325
19 reactions and 14 genes.

1. 5-methyltetrahydrofolate:NAD+ oxidoreductase (rxn04954), EC 1.5.1.20
   NAD + 5-Methyltetrahydrofolate <=> NADH + H+ + 5-10-Methylenetetrahydrofolate  (cytosol)
   Genes: peg.343

2. 5-methyltetrahydrofolate:NADP+ oxidoreductase (rxn00910), EC 1.5.1.20
   NADP + 5-Methyltetrahydrofolate <=> NADPH + H+ + 5-10-Methylenetetrahydrofolate  (cytosol)
   Genes: peg.343

3. L-Homoserine:NADP+ oxidoreductase (rxn01302), EC 1.1.1.3
   NADP + L-Homoserine <=> NADPH + H+ + L-Aspartate4-semialdehyde  (cytosol)
   Genes: peg.1261

4. serine O-acetyltransferase (rxn00423), EC 2.3.1.30
   Acetyl-CoA + L-Serine => CoA + O-Acetyl-L-serine  (cytosol)
   Genes: peg.497

5. O3-Acetyl-L-serine acetate-lyase (adding hydrogen sulfide) (rxn00649), EC 2.5.1.65
   H2S + O-Acetyl-L-serine => Acetate + H+ + L-Cysteine  (cytosol)
   Genes: peg.479

6. O-Acetyl-L-homoserine succinate-lyase (adding cysteine) (rxn02302), EC 2.5.1.49
   L-Cysteine + O-Acetyl-L-homoserine <=> Acetate + Cystathionine  (cytosol)
   Genes: peg.345

7. cysteine synthase (Thiosulfate) (rxn05733), EC 4.2.99.8
   H2S2O3 + O-Acetyl-L-serine + trdrd <=> Acetate + Sulfite + L-Cysteine + trdox  (cytosol)
   Genes: peg.479

8. L-Cysteine L-homocysteine-lyase (deaminating) (rxn00566), EC 4.4.1.1
   H2O + L-Cysteine => NH3 + Pyruvate + H2S  (cytosol)
   Genes: (peg.344) or (peg.423)

9. O-Succinyl-L-homoserine succinate-lyase (adding cysteine) (rxn01816), EC 4.2.99.9
   Succinate + Cystathionine <=> L-Cysteine + O-Succinyl-L-homoserine  (cytosol)
   Genes: peg.345

10. O-Succinyl-L-homoserine succinate-lyase (adding cysteine) (rxn00740), EC 2.5.1.48
   H2O + O-Succinyl-L-homoserine => NH3 + Succinate + H+ + 2-Oxobutyrate  (cytosol)
   Genes: peg.345

11. L-Cystathionine Lysteine-lyase (deaminating) (rxn00742), EC 4.4.1.1
   H2O + Cystathionine => NH3 + L-Cysteine + 2-Oxobutyrate  (cytosol)
   Genes: peg.423

12. Cystathionine L-homocysteine-lyase (deaminating) (rxn00950), EC 4.4.1.8
   H2O + Cystathionine => NH3 + Pyruvate + Homocysteine  (cytosol)
   Genes: peg.344

13. 5-Methyltetrahydropteroyltri-L-glutamate:L-homocysteine (rxn03052), EC 2.1.1.14
   Homocysteine + 5-Methyltetrahydropteroyltri-L-glutamate <=> L-Methionine + Tetrahydropteroyltri-L-glutamate  (cytosol)
   Genes: peg.342

14. ATP:L-methione S-adenosyltransferase (rxn00126), EC 2.5.1.6
   H2O + ATP + L-Methionine => Phosphate + PPi + S-Adenosyl-L-methionine  (cytosol)
   Genes: peg.1802

15. S-(5-deoxy-D-ribos-5-yl)-L-homocysteine homocysteine-lyase (rxn05958), EC 4.4.1.21
   S-Ribosylhomocysteine <=> Homocysteine + 4-5-dihydroxy-2-3-pentanedione  (cytosol)
   Genes: peg.2244

16. L-Serine hydro-lyase (adding homocysteine) (rxn00953), EC 4.2.1.22
   L-Serine + Homocysteine <=> H2O + Cystathionine  (cytosol)
   Genes: peg.422

17. ATP:L-homoserine O-phosphotransferase (rxn01300), EC 2.7.1.39
   ATP + L-Homoserine <=> ADP + O-Phospho-L-homoserine  (cytosol)
   Genes: peg.1263

18. S-Adenosyl-L-homocysteine homocysteinylribohydrolase (rxn00143), EC 3.2.2.9
   H2O + S-Adenosyl-homocysteine <=> Adenine + S-Ribosylhomocysteine  (cytosol)
   Genes: peg.1717

19. Acetyl-CoA:L-homoserine O-acetyltransferase (rxn01303), EC 2.3.1.31
   Acetyl-CoA + L-Homoserine => CoA + O-Acetyl-L-homoserine  (cytosol)
   Genes: peg.45

Genes: peg.343, peg.342, peg.1261, peg.345, peg.497, peg.423, peg.479, peg.1263, peg.344, peg.1717, peg.2244, peg.45, peg.1802, peg.422